# Cardiolipin Biosynthesis CL(i-12:0/i-17:0/a-13:0/i-20:0) (SMP0052710, PW053618)

Organism: Homo sapiens
Category: Disease

## Description
Cardiolipin (CL) is an important component of the inner mitochondrial membrane where it constitutes about 20% of the total lipid composition. It is essential for the optimal function of numerous enzymes that are involved in mitochondrial energy metabolism. (Wikipedia) Cardiolipin biosynthesis occurs mainly in the mitochondria, but there also exists an alternative synthesis route for CDP-diacylglycerol that takes place in the endoplasmic reticulum. This second route may supplement this pathway. All membrane-localized enzymes are coloured dark green in the image. First, dihydroxyacetone phosphate (or glycerone phosphate) from glycolysis is used by the cytosolic enzyme glycerol-3-phosphate dehydrogenase [NAD(+)] to synthesize sn-glycerol 3-phosphate. Second, the mitochondrial outer membrane enzyme glycerol-3-phosphate acyltransferase esterifies an acyl-group to the sn-1 position of sn-glycerol 3-phosphate to form 1-acyl-sn-glycerol 3-phosphate (lysophosphatidic acid or LPA). Third, the enzyme 1-acyl-sn-glycerol-3-phosphate acyltransferase converts LPA into phosphatidic acid (PA or 1,2-diacyl-sn-glycerol 3-phosphate) by esterifying an acyl-group to the sn-2 position of the glycerol backbone. PA is then transferred to the inner mitochondrial membrane to continue cardiolipin synthesis. Fourth, magnesium-dependent phosphatidate cytidylyltransferase catalyzes the conversion of PA into CDP-diacylglycerol. Fifth, CDP-diacylglycerol--glycerol-3-phosphate 3-phosphatidyltransferase synthesizes phosphatidylglycerophosphate (PGP). Sixth, phosphatidylglycerophosphatase and protein-tyrosine phosphatase dephosphorylates PGP to form phosphatidylglycerol (PG). Last, cardiolipin synthase catalyzes the synthesis of cardiolipin by transferring a phosphatidyl group from a second CDP-diacylglycerol to PG. It requires a divalent metal cation cofactor. Newly synthesized cardiolipins undergo remodeling, a process carried out by the enzyme tafazzin. A mutated tafazzin gene disrupts this post-synthetic remodeling and causes Barth syndrome (BTHS), an X-linked human disease (PMID: 16973164). BTHS patients seem to lack acyl specificity and consequently, many potential cardiolipin species can exist (PMID: 16226238).

## Reactions
1. NADH + Dihydroxyacetone phosphate + Hydrogen Ion => NAD + Glycerol 3-phosphate; catalyst: Glycerol-3-phosphate dehydrogenase [NAD(+)], cytoplasmic (GPD1)
2. Isododecanoyl-CoA + Glycerol 3-phosphate => Coenzyme A + LPA(i-12:0/0:0); catalyst: Glycerol-3-phosphate acyltransferase 1, mitochondrial (GPAM)
3. LPA(i-12:0/0:0) + Isoheptadecanoyl-CoA => Coenzyme A + PA(i-12:0/i-17:0); catalyst: 1-acyl-sn-glycerol-3-phosphate acyltransferase epsilon (AGPAT5)
4. Cytidine triphosphate + PA(i-12:0/i-17:0) => CDP-DG(i-12:0/i-17:0) + Pyrophosphate; catalyst: Phosphatidate cytidylyltransferase 2 (CDS2); EC 2.7.7.41
5. CDP-DG(i-12:0/i-17:0) + Glycerol 3-phosphate => Cytidine monophosphate + PGP(i-12:0/i-17:0); catalyst: CDP-diacylglycerol--glycerol-3-phosphate 3-phosphatidyltransferase, mitochondrial (PGS1); EC 2.7.8.5
6. PGP(i-12:0/i-17:0) + Water => PG(i-12:0/i-17:0) + Phosphate; catalyst: Phosphatidylglycerophosphatase and protein-tyrosine phosphatase 1 (PTPMT1)
7. CDP-DG(a-13:0/i-20:0) + PG(i-12:0/i-17:0) => Cytidine monophosphate + CL(i-12:0/i-17:0/a-13:0/i-20:0); catalyst: Cardiolipin synthase (CRLS1)

## Linked pathways
Glycolysis via Dihydroxyacetone phosphate

## Proteins
Phosphatidate cytidylyltransferase 2 (CDS2, O95674); Cardiolipin synthase (CRLS1, Q9UJA2); CDP-diacylglycerol--glycerol-3-phosphate 3-phosphatidyltransferase, mitochondrial (PGS1, Q32NB8); Glycerol-3-phosphate acyltransferase 1, mitochondrial (GPAM, Q9HCL2); Glycerol-3-phosphate dehydrogenase [NAD(+)], cytoplasmic (GPD1, P21695); Phosphatidylglycerophosphatase and protein-tyrosine phosphatase 1 (PTPMT1, Q8WUK0); 1-acyl-sn-glycerol-3-phosphate acyltransferase epsilon (AGPAT5, Q9NUQ2)

## Metabolites
CDP-DG(a-13:0/i-20:0); CDP-DG(i-12:0/i-17:0); CL(i-12:0/i-17:0/a-13:0/i-20:0); Coenzyme A; Cytidine monophosphate; Cytidine triphosphate; Dihydroxyacetone phosphate; Glycerol 3-phosphate; Hydrogen Ion; Isododecanoyl-CoA; Isoheptadecanoyl-CoA; LPA(i-12:0/0:0); NAD; NADH; PA(i-12:0/i-17:0); PG(i-12:0/i-17:0); PGP(i-12:0/i-17:0); Phosphate; Pyrophosphate; Water

## References
PMID 16678169, PMID 21173190, PMID 22409430, PMID 18238778, PMID 16460752, PMID 24549054, PMID 7772607, PMID 14702039, PMID 17974005